One subsystem of EMBL GEMs Enterorhabdus mucosicola DSM 19490, a genome-scale metabolic model of Enterorhabdus mucosicola DSM 19490: 5 reactions and 5 genes.
The model file names no subsystems; reactions are grouped by the subsystem or pathway that their identifiers have in BiGG, VMH, KEGG or MetaCyc, so a group may be only a fragment of its pathway.

- Alpha-D-Ribose 5-phosphate ⇌ D-Ribulose 5-phosphate in the cytosol. Ribose-5-phosphate isomerase (EC 5.3.1.6), encoded by WP_028027242.1.
- D-Ribulose 5-phosphate ⇌ D-Xylulose 5-phosphate in the cytosol. Ribulose 5-phosphate 3-epimerase (EC 5.1.3.1), encoded by WP_028027157.1.
- Alpha-D-Ribose 5-phosphate + D-Xylulose 5-phosphate ⇌ Glyceraldehyde 3-phosphate + Sedoheptulose 7-phosphate in the cytosol. Transketolase (EC 2.2.1.1), encoded by WP_028027267.1 and WP_028027268.1.
- Glyceraldehyde 3-phosphate + Sedoheptulose 7-phosphate ⇌ D-Erythrose 4-phosphate + D-Fructose 6-phosphate in the cytosol. Transaldolase (EC 2.2.1.2), encoded by WP_028027569.1.
- D-Erythrose 4-phosphate + D-Xylulose 5-phosphate ⇌ D-Fructose 6-phosphate + Glyceraldehyde 3-phosphate in the cytosol. Transketolase (EC 2.2.1.1), encoded by WP_028027267.1 and WP_028027268.1.

Subsystem: Pentose phosphate pathway